Vitamin B2 metabolism in Campylobacter jejuni subsp jejuni 1213
Subsystem of AGORA2 Campylobacter jejuni subsp jejuni 1213, a genome-scale metabolic model of Campylobacter jejuni subsp jejuni 1213, version 2.01. It holds 11 reactions and 11 genes.

1. 3,4-Dihydroxy-2-butanone-4-phosphate synthase (DB4PS), EC 4.1.99.12
   D-ribulose 5-phosphate(2-) → 3,4-dihydroxy-2-butanone 4-phosphate + Formate + H+  (cytosol)
   Genes: 889230.3.426_6.peg

2. riboflavin synthase (RBFSa), EC 2.5.1.9
   4-(1-D-Ribitylamino)-5-aminouracil + 3,4-dihydroxy-2-butanone 4-phosphate → 6,7-Dimethyl-8-(1-D-ribityl)lumazine + 2 H2O + phosphate  (cytosol)
   Genes: 889230.3.1228_8.peg

3. riboflavin synthase (RBFSb), EC 2.5.1.9
   2 6,7-Dimethyl-8-(1-D-ribityl)lumazine → 4-(1-D-Ribitylamino)-5-aminouracil + Riboflavin  (cytosol)
   Genes: 889230.3.267_10.peg

4. Riboflavin Kinase (RBFK), EC 2.7.1.26
   ATP + Riboflavin → ADP + FMN + H+  (cytosol)
   Genes: 889230.3.158_17_19.peg

5. FMN Adenylyltransferase (FMNAT), EC 2.7.7.2
   ATP + FMN + H+ → FAD + Diphosphate  (cytosol)
   Genes: 889230.3.158_17_19.peg

6. diaminohydroxyphosphoribosylaminopryrimidine deaminase (25drapp) (DHPPDA2), EC 3.5.4.26
   2,5-Diamino-6-(ribosylamino)-4-(3H)-pyrimidinone 5-phosphate + H2O + H+ → 5-Amino-6-(5-phosphoribosylamino)uracil + Ammonium  (cytosol)
   Genes: 889230.3."1533_4.peg or 889230.3.52_2_5".peg

7. 5-amino-6-(5-phosphoribosylamino)uracil reductase (APRAUR), EC 1.1.1.193
   5-Amino-6-(5-phosphoribosylamino)uracil + H+ + NADPH → 5-Amino-6-(5-phosphoribitylamino)uracil + NADP+  (cytosol)
   Genes: 889230.3.52_2_5.peg

8. pyrimidine phosphatase (PMDPHT), EC 3.1.3.-
   5-Amino-6-(5-phosphoribitylamino)uracil + H2O → 4-(1-D-Ribitylamino)-5-aminouracil + phosphate  (cytosol)

9. GTP cyclohydrolase II (GTPCII), EC 3.5.4.25
   GTP + 3 H2O → 2,5-Diamino-6-hydroxy-4-(5-phosphoribosylamino)-pyrimidine + Formate + 2 H+ + Diphosphate  (cytosol)
   Genes: 889230.3."1186.peg or 889230.3.426_6".peg

10. diaminohydroxyphosphoribosylaminopyrimidine deaminase (DHPPDA), EC 3.5.4.26
   2,5-Diamino-6-hydroxy-4-(5-phosphoribosylamino)-pyrimidine + H2O + H+ → 5-Amino-6-(5-phosphoribosylamino)uracil + Ammonium  (cytosol)
   Genes: CJE52_RS08330 and CJE52_RS08330

11. GTP diphosphokinase (GTPDPK), EC 2.7.6.5
   ATP + GTP → AMP + Guanosine 3-diphosphate 5-triphosphate + H+  (cytosol)
   Genes: CJE52_RS04880

Genes: 889230.3.52_2_5.peg, 889230.3.426_6.peg, CJE52_RS08330, 889230.3."1533_4.peg, 889230.3.52_2_5".peg, 889230.3.158_17_19.peg, 889230.3."1186.peg, 889230.3.426_6".peg, CJE52_RS04880, 889230.3.1228_8.peg, 889230.3.267_10.peg